Transport, extracellular in Homo sapiens (part 37 of 94)
Subsystem of Male whole body metabolic reconstruction, Harvetta. (Digital-Metabolic-Twin-Centre/gpuGEM), a genome-scale metabolic model of Homo sapiens. It holds 17797 reactions and 281 genes.

- L-Leucine [cytosol] + 3-Methylhistidine [extracellular space] ⇌ L-Leucine [extracellular space] + 3-Methylhistidine [cytosol]. Transport of Methyl-Histidine by System L Transport (Lat1), no gene assigned.
- L-Leucine [cytosol] → L-Leucine [bpS]. Transport of L-Leucine  via Diffusion (Spleen), encoded by SLC43A1 or SLC43A2.
- ATP [cytosol] + CoA [cytosol] + Linoleic acid [extracellular space] → AMP [cytosol] + Pyrophosphate [cytosol] + Linoleoyl-CoA [cytosol]. Uptake of Linoleic Acid, encoded by SLC27A4. MetaNetX MNXR101075.
- Phosphatidylcholine [cytosol] → Phosphatidylcholine [extracellular space]. Transport of Phosphatidylcholine, no gene assigned.
- 2 Sodium [extracellular space] + Adenosine [extracellular space] → 2 Sodium [cytosol] + Adenosine [cytosol]. Adenosine Transport (1:2 Na/Adn Symport), encoded by SLC28A3.
- H2O + Cholesterol Ester → Hydrogen Ion + Cholesterol + R Total in the extracellular space. Hydrolysis of Cholesterol Ester by Cholesterol Esterase, encoded by LIPA.
- R Total [extracellular space] ⇌ R Total [cytosol]. Rtotal Transport, no gene assigned. MetaNetX MNXR104110.
- Ubiquinone-1 [extracellular space] ⇌ Ubiquinone-1 [cytosol]. Transport of Q10, no gene assigned. MetaNetX MNXR97066.
- Heme [cytosol] → Heme [extracellular space]. Release of Heme into the Blood, encoded by SLC46A1 or FLVCR1.
- Putrescine [extracellular space] ⇌ Putrescine [cytosol]. Diffusion of Putriscine into the Endothelial Cells, no gene assigned.
- QH2 [cytosol] ⇌ QH2 [extracellular space]. Transport of Ubiquinol into Lymph, no gene assigned. MetaNetX MNXR103390.
- Taurine [cytosol] → Taurine [extracellular space]. Secretion of Taurine, no gene assigned.
- 5'-Methylthioadenosine [extracellular space] ⇌ 5'-Methylthioadenosine [cytosol]. Transport of 5-S-Methyl-5-Thioadenosine, no gene assigned. MetaNetX MNXR95087.
- S-Adenosylhomocysteine [extracellular space] ⇌ S-Adenosylhomocysteine [cytosol]. Transport of S-Adenosyl-L-Homocysteine, no gene assigned. MetaNetX MNXR95626.
- AICAR [extracellular space] ⇌ AICAR [cytosol]. Transport of 5-Amino-1- (5-Phospho-D-Ribosyl)Imidazole-4-Carboxamide, no gene assigned. MetaNetX MNXR95641.
- L-Malic acid [extracellular space] ⇌ L-Malic acid [cytosol]. Transport of L-Malate, no gene assigned.
- Iduronic acid [extracellular space] ⇌ Iduronic acid [cytosol]. Transport of L-Iduronate, no gene assigned. MetaNetX MNXR100805.
- Kynurenic acid [extracellular space] ⇌ Kynurenic acid [cytosol]. Transport of Kynurenic Acid, no gene assigned.
- 3-Hydroxyanthranilic acid [extracellular space] ⇌ 3-Hydroxyanthranilic acid [cytosol]. Transport of 3-Hydroxyanthranilate, no gene assigned.
- 2-Phospho-D-glyceric acid [extracellular space] ⇌ 2-Phospho-D-glyceric acid [cytosol]. Transport of 2-Phospho-D-Glycerate, no gene assigned.
- Xanthylic acid [extracellular space] ⇌ Xanthylic acid [cytosol]. Transport of XMP, no gene assigned.
- (2R)-2-Hydroxy-3-(phosphonatooxy)propanoate [extracellular space] ⇌ (2R)-2-Hydroxy-3-(phosphonatooxy)propanoate [cytosol]. Transport of 3-Phospho-D-Glycerate, no gene assigned.
- Uridine diphosphate glucuronic acid [extracellular space] ⇌ Uridine diphosphate glucuronic acid [cytosol]. Transport of UDP-Glucuronate, no gene assigned.
- Orotidylic acid [extracellular space] ⇌ Orotidylic acid [cytosol]. Transport of Orotidylic Acid, no gene assigned.
- H2O [extracellular space] + Glycerol [extracellular space] ⇌ H2O [cytosol] + Glycerol [cytosol]. Water And Glycerol Transport by Aqp, encoded by AQP3 or AQP7 or AQP9 or AQP10.
- Alpha-Tocopherol [extracellular space] → Alpha-Tocopherol [cytosol]. Vitamin E Transport by Scarb1, encoded by SCARB1 and NPC1L1. MetaNetX MNXR96146.
- NADH + CO2 + Ammonia + "5,10-Methylene-THF" → NAD + Glycine + Tetrahydrofolic acid in the mitochondrion. Glycine Synthase (Ec 2.1.2.10), encoded by AMT.
- H2O [cytosol] + ATP [cytosol] + 12(S)-HPETE [cytosol] → Hydrogen Ion [cytosol] + ADP [cytosol] + Phosphate [cytosol] + 12(S)-HPETE [extracellular space]. "Transport of 12-Hydroperoxyeicosa-5, 8, 10, 14-Tetraenoate, by FATP", no gene assigned.
- 4-Acetamidobutanoic acid [extracellular space] ⇌ 4-Acetamidobutanoic acid [cytosol]. Diffusion of 4-Acetamidobutanoate, no gene assigned.
- 7-Dehydrocholesterol [cytosol] ⇌ 7-Dehydrocholesterol [extracellular space]. "Transport of Cholesta-5, 7-Dien-3Beta-Ol, Diffusion", no gene assigned.
- Acetyl-L-Lysine [cytosol] ⇌ Acetyl-L-Lysine [extracellular space]. "Transport of Acetyl-Lysine, Extracellular", no gene assigned.
- Allantoin [cytosol] ⇌ Allantoin [extracellular space]. Transport of Allantoin (EC 3.1.1.4), no gene assigned.
- Sodium [cytosol] + Biliverdin [cytosol] ⇌ Sodium [extracellular space] + Biliverdin [extracellular space]. Transport of Biliverdin, no gene assigned.
- Anandamide [cytosol] ⇌ Anandamide [extracellular space]. "Transport of Anandamide, Diffusion", no gene assigned.
- "8,9-Epoxyeicosatrienoic acid" [cytosol] ⇌ "8,9-Epoxyeicosatrienoic acid" [extracellular space]. "Transport of 8, 9-EET, Diffusion", no gene assigned.
- H2O [cytosol] + ATP [cytosol] + "11,12-Epoxyeicosatrienoic acid" [cytosol] → Hydrogen Ion [cytosol] + ADP [cytosol] + Phosphate [cytosol] + "11,12-Epoxyeicosatrienoic acid" [extracellular space]. "Transport of 11, 12-EET, FATP", no gene assigned.
- H2O [cytosol] + ATP [cytosol] + "14,15-Epoxy-5,8,11-eicosatrienoic acid" [cytosol] → Hydrogen Ion [cytosol] + ADP [cytosol] + Phosphate [cytosol] + "14,15-Epoxy-5,8,11-eicosatrienoic acid" [extracellular space]. "Transport of 14, 15-EET, Active Transport", no gene assigned.
- Glyceric acid [cytosol] ⇌ Glyceric acid [extracellular space]. "Transport of D-Glycerate, Diffusion", no gene assigned.
- Hexanoyl-CoA [cytosol] ⇌ Hexanoyl-CoA [extracellular space]. "Transport of Hexanoate, Cytosol", no gene assigned.
- Lathosterol [cytosol] ⇌ Lathosterol [extracellular space]. "Transport of Lathosterol, Diffusion", no gene assigned.
- Mevalonic acid [cytosol] ⇌ Mevalonic acid [extracellular space]. Transport of (R)-Mevalonate, no gene assigned.
- 3 Sodium [cytosol] + N-Acetyl-L-aspartic acid [cytosol] ⇌ 3 Sodium [extracellular space] + N-Acetyl-L-aspartic acid [extracellular space]. Transport of N-Acetyl-L-Aspartate, no gene assigned.
- Phenylacetic acid [cytosol] ⇌ Phenylacetic acid [extracellular space]. Transport of Phenylacetate by Diffusion, no gene assigned.
- Urocanic acid [cytosol] ⇌ Urocanic acid [extracellular space]. Transport of Urocanate, no gene assigned.
- H2O [cytosol] + ATP [cytosol] + Estriol [cytosol] → Hydrogen Ion [cytosol] + ADP [cytosol] + Phosphate [cytosol] + Estriol [extracellular space]. Transport of Estriol, no gene assigned.
- Leucylleucine [cytosol] ⇌ Leucylleucine [extracellular space]. "Transport of Leucylleucine, Reversible", no gene assigned.
- L-Homocystine [cytosol] ⇌ L-Homocystine [extracellular space]. Transport of Homocystine, no gene assigned.
- F1Alpha [extracellular space] ⇌ F1Alpha [compartment l]. "Transport of F1Alpha, Lysosomal", no gene assigned.
- "Phosphorylase-Limit Dextrin (Glycogenin-1,6{4[1,4-Glc], 4[1,4-Glc]})" [cytosol] ⇌ "Phosphorylase-Limit Dextrin (Glycogenin-1,6{4[1,4-Glc], 4[1,4-Glc]})" [extracellular space]. Transport of Phosphorylase-Limit Dextrin, no gene assigned.
- CO2 [extracellular space] ⇌ CO2 [cytosol]. CO2 Transporter via Diffusion, no gene assigned. MetaNetX MNXR96810.
- Oxygen [extracellular space] ⇌ Oxygen [cytosol]. O2 Transport (Diffusion), no gene assigned. MetaNetX MNXR102090.
- Ammonia [extracellular space] ⇌ Ammonia [cytosol]. Transport of Ammonium ion (EC 3.2.1.18), no gene assigned. MetaNetX MNXR82602.
- 3 Sodium [extracellular space] + Phosphate [extracellular space] ⇌ Phosphate [cytosol] + 3 Sodium [cytosol]. Phosphate Transport In/Out via Three Na+ Symporter, encoded by SLC17A4 or SLC17A3 or SLC17A2 or SLC17A1 or SLC34A1 or SLC34A2. MetaNetX MNXR102874.
- D-Xylose [extracellular space] ⇌ D-Xylose [cytosol]. D-Xylose Reversible Transport, no gene assigned. MetaNetX MNXR105270.
- Glyoxylic acid [cytosol] → Glyoxylic acid [extracellular space]. "Transport of Glyoxylate, Extracellular", no gene assigned.
- "Sm (D18:0/25:0), Sphingomyelin" [cytosol] → "Sm (D18:0/25:0), Sphingomyelin" [extracellular space]. Transport of Sphingomyelin (D18:0/25:0), no gene assigned.
- N8-Acetylspermidine [cytosol] ⇌ N8-Acetylspermidine [extracellular space]. "N (8)-Acetylspermidinium Transport, Cytosol", encoded by SLC22A1.
- Dihydrobiopterin [extracellular space] ⇌ Dihydrobiopterin [cytosol]. Transport by Ent1/Ent2 into Extracellular Space, encoded by SLC29A2 or SLC29A1.
- "1,3-Diaminopropane" [cytosol] ⇌ "1,3-Diaminopropane" [extracellular space]. Facilitated Diffusion Through Uniport Octs Transporters into Extracellular Space, encoded by SLC22A1 or SLC22A2 or SLC22A3.
- 4-Hydroxybenzoic acid [cytosol] → 4-Hydroxybenzoic acid [extracellular space]. "Transport of 4-Hydroxybenzoate, Extracellular Space", no gene assigned.
- Porphobilinogen [cytosol] ⇌ Porphobilinogen [extracellular space]. Assumed Passive Diffusion into Extracellular Space, no gene assigned.
- S-Adenosylmethioninamine [cytosol] ⇌ S-Adenosylmethioninamine [extracellular space]. Assumed Passive Diffusion into Extracellular Space, no gene assigned.
- Gluconic acid [cytosol] ⇌ Gluconic acid [extracellular space]. Assumed Passive Diffusion into Extracellular Space, no gene assigned.
- Sphingosine [cytosol] ⇌ Sphingosine [extracellular space]. Passive Diffusion into Extracellular Space, no gene assigned.
- Sphinganine [extracellular space] ⇌ Sphinganine [cytosol]. Passive Diffusion into Extracellular Space, no gene assigned.
- "Fructose 1,6-bisphosphate" [cytosol] ⇌ "Fructose 1,6-bisphosphate" [extracellular space]. Transport to Extracellular Space, no gene assigned.
- "1,2-Dehydrosalsolinol" [cytosol] ⇌ "1,2-Dehydrosalsolinol" [extracellular space]. "Transport of 6, 7-Dihydroxy-1, 2, 3, 4-Tetrahydroisoquinoline", no gene assigned.
- Ganglioside GA1 (d18:1/12:0) [extracellular space] → Ganglioside GA1 (d18:1/12:0) [compartment l]. Ganglioside Ga1 (Asialo Gm1) Endocytosis, no gene assigned.
- Caproate (6:0) [extracellular space] ⇌ Caproate (6:0) [cytosol]. HMR_0167, encoded by SLC27A6 or FABP3 or SLC27A1 or CD36 or SLC27A3 or FABP2 or FABP1 or FABP7 or FABP5 or SLC27A4 or FABP6 or FABP4 or FABP12 or FABP9.
- 4-Aminobutyraldehyde [cytosol] ⇌ 4-Aminobutyraldehyde [extracellular space]. HMR_9638 (EC 2.1.1.43), no gene assigned.
- Hydroxypropionic acid [cytosol] ⇌ Hydroxypropionic acid [bpS]. Transpot of 3-HydroxypropionateTransport of 3-Hydroxypropionate, Mitochondrial (Spleen), no gene assigned.
- D-Alanine [cytosol] → D-Alanine [bpS]. Secretion of D-Alanine (bpS), no gene assigned.
- Estradiol [bpS] ⇌ Estradiol [cytosol]. Transport of EstradiolTransport of Estradiol, Endoplasmatic Reticulum (Spleen), no gene assigned.
- Estradiol [extracellular space] ⇌ Estradiol [cytosol]. Transport of Estradiol, no gene assigned. MetaNetX MNXR97955.
- D-Glucuronic acid [bpS] ⇌ D-Glucuronic acid [cytosol]. Transport of D-Glucuronate (Spleen), no gene assigned.
- D-Glucuronic acid [extracellular space] ⇌ D-Glucuronic acid [cytosol]. Transport of D-Glucuronate, no gene assigned.
- Thromboxane A2 [bpS] ⇌ Thromboxane A2 [cytosol]. Thromboxane A2 Transport (Spleen), no gene assigned.
- Thromboxane A2 [extracellular space] ⇌ Thromboxane A2 [cytosol]. Thromboxane A2 Transport, no gene assigned. MetaNetX MNXR104980.
- beta-Alanine [cytosol] ⇌ beta-Alanine [bpS]. Amino Acid Transporter Atb0+ Facilitated Diffusion (Spleen), no gene assigned.
- Bilirubin diglucuronide [bpS] ⇌ Bilirubin diglucuronide [cytosol]. Organic Anion Transporter 5 Utilized Transport (Spleen), encoded by SLC22A10.
- Bilirubin diglucuronide [extracellular space] ⇌ Bilirubin diglucuronide [cytosol]. Organic Anion Transporter 5 Utilized Transport, encoded by SLC22A10. MetaNetX MNXR96253.
- Secalciferol [cytosol] → Secalciferol [extracellular space]. "24, 25-Dihydroxyvitamin D3 Transport from Cytoplasm", no gene assigned. MetaNetX MNXR94734.
- "3,4-Dihydroxyphenylglycol" [cytosol] ⇌ "3,4-Dihydroxyphenylglycol" [extracellular space]. "3, 4-Dihydroxyphenylethyleneglycol Transport (Diffusion)", no gene assigned. MetaNetX MNXR94834.
- L-Dopa [extracellular space] ⇌ L-Dopa [cytosol]. "3, 4-Dihydroxy-L-Phenylalanine Transport", encoded by SLC16A10. MetaNetX MNXR94838.
- Methylimidazoleacetic acid [cytosol] ⇌ Methylimidazoleacetic acid [extracellular space]. 3Mlda Extracellular Transport via Diffusion, no gene assigned. MetaNetX MNXR94920.
- 5-Methyltetrahydrofolic acid [extracellular space] ⇌ 5-Methyltetrahydrofolic acid [cytosol]. 5-Methyltetrahydrofolate Transport via Receptor Binding And Protolysis, encoded by FOLR1 or FOLR1 or FOLR1 or FOLR1 or FOLR3 or FOLR1 or FOLR1. MetaNetX MNXR95088.
- H2O [cytosol] + 5-Methyltetrahydrofolic acid [extracellular space] ⇌ H2O [extracellular space] + 5-Methyltetrahydrofolic acid [cytosol]. 5-Methyltetrahydrofolate Transport via Anion Exchange, encoded by SLC19A1 or SLC19A1. MetaNetX MNXR95089.
- Acetyl-CoA [cytosol] ⇌ Acetyl-CoA [Golgi apparatus]. Acetyl Coenzyme A Transport, encoded by SLC33A1. MetaNetX MNXR95223.
- "3',8'-LD1" [extracellular space] ⇌ "3',8'-LD1" [cytosol]. Blood Group Intracellular Transport, no gene assigned. MetaNetX MNXR95284.
- Adenine [extracellular space] ⇌ Adenine [cytosol]. "Adenine Reversible Transport, Cytosol", encoded by SLC29A2. MetaNetX MNXR95445.
- Adenosine [extracellular space] ⇌ Adenosine [cytosol]. Adenosine Faciliated Transport in Cytosol, encoded by SLC29A2 or SLC29A1. MetaNetX MNXR95460.
- Hydrogen Ion [extracellular space] + Adenosine [extracellular space] ⇌ Hydrogen Ion [cytosol] + Adenosine [cytosol]. Adenosine Transport Cnt3, encoded by SLC28A3 or SLC29A4. MetaNetX MNXR491.
- Hydrogen Ion [extracellular space] + 2-Hydroxybutyric acid [extracellular space] ⇌ Hydrogen Ion [cytosol] + 2-Hydroxybutyric acid [cytosol]. 2-Hydroxybutyrate Symport with Proton, encoded by SLC16A3 or SLC16A7 or SLC16A1. MetaNetX MNXR94797.
- 2-Hydroxybutyric acid [extracellular space] + Acetoacetic acid [cytosol] ⇌ 2-Hydroxybutyric acid [cytosol] + Acetoacetic acid [extracellular space]. Major Facilitator (Mfs) Tcdb:2.A.1.13.1, encoded by SLC16A1. MetaNetX MNXR105987.
- 2-Hydroxybutyric acid [cytosol] + Pyruvic acid [extracellular space] ⇌ Pyruvic acid [cytosol] + 2-Hydroxybutyric acid [extracellular space]. Major Facilitator (Mfs) Tcdb:2.A.1.13.1, encoded by SLC16A1. MetaNetX MNXR105988.
- 2-Hydroxybutyric acid [cytosol] + Acetic acid [extracellular space] ⇌ 2-Hydroxybutyric acid [extracellular space] + Acetic acid [cytosol]. Major Facilitator (Mfs) Tcdb:2.A.1.13.1, encoded by SLC16A1. MetaNetX MNXR105989.
- 2-Hydroxybutyric acid [cytosol] + Formic acid [extracellular space] ⇌ 2-Hydroxybutyric acid [extracellular space] + Formic acid [cytosol]. Major Facilitator (Mfs) Tcdb:2.A.1.13.1, encoded by SLC16A1. MetaNetX MNXR105990.
- 2-Hydroxybutyric acid [cytosol] + Propionic acid [extracellular space] ⇌ 2-Hydroxybutyric acid [extracellular space] + Propionic acid [cytosol]. Major Facilitator (Mfs) Tcdb:2.A.1.13.1, encoded by SLC16A1. MetaNetX MNXR105991.
- 2-Hydroxybutyric acid [cytosol] + L-Lactic acid [extracellular space] ⇌ 2-Hydroxybutyric acid [extracellular space] + L-Lactic acid [cytosol]. Major Facilitator (Mfs) Tcdb:2.A.1.13.1, encoded by SLC16A1. MetaNetX MNXR105992.
- 2-Hydroxybutyric acid [cytosol] + Butyric acid [extracellular space] ⇌ 2-Hydroxybutyric acid [extracellular space] + Butyric acid [cytosol]. Major Facilitator (Mfs) Tcdb:2.A.1.13.1, encoded by SLC16A1. MetaNetX MNXR105993.
- 2-Hydroxybutyric acid [cytosol] + All-trans-retinoic acid [extracellular space] ⇌ 2-Hydroxybutyric acid [extracellular space] + All-trans-retinoic acid [cytosol]. Major Facilitator (Mfs) Tcdb:2.A.1.13.1, encoded by SLC16A1. MetaNetX MNXR105994.
- 2-Hydroxybutyric acid [cytosol] + Oxoglutaric acid [extracellular space] ⇌ Oxoglutaric acid [cytosol] + 2-Hydroxybutyric acid [extracellular space]. Major Facilitator (Mfs) Tcdb:2.A.1.13.1, encoded by SLC16A1. MetaNetX MNXR106011.
- 2-Hydroxybutyric acid [cytosol] + (R)-3-Hydroxybutyric acid [extracellular space] ⇌ 2-Hydroxybutyric acid [extracellular space] + (R)-3-Hydroxybutyric acid [cytosol]. Major Facilitator (Mfs) Tcdb:2.A.1.13.1, encoded by SLC16A1. MetaNetX MNXR106035.
- (R)-3-Hydroxybutyric acid [cytosol] + Pyruvic acid [extracellular space] ⇌ Pyruvic acid [cytosol] + (R)-3-Hydroxybutyric acid [extracellular space]. Major Facilitator (Mfs) Tcdb:2.A.1.13.1, encoded by SLC16A1. MetaNetX MNXR106002.
- Oxoglutaric acid [extracellular space] + (R)-3-Hydroxybutyric acid [cytosol] ⇌ Oxoglutaric acid [cytosol] + (R)-3-Hydroxybutyric acid [extracellular space]. Major Facilitator (Mfs) Tcdb:2.A.1.13.1, encoded by SLC16A1. MetaNetX MNXR106010.
- 3 Sodium [extracellular space] + Oxoglutaric acid [extracellular space] ⇌ Oxoglutaric acid [cytosol] + 3 Sodium [cytosol]. Akg Transport via Sodium Symport, encoded by SLC13A3 or SLC13A3. MetaNetX MNXR95662.
- Oxoglutaric acid [cytosol] + Pyruvic acid [extracellular space] ⇌ Pyruvic acid [cytosol] + Oxoglutaric acid [extracellular space]. Major Facilitator (Mfs) Tcdb:2.A.1.13.1, encoded by SLC16A1. MetaNetX MNXR105995.
- Acetic acid [cytosol] + Oxoglutaric acid [extracellular space] ⇌ Oxoglutaric acid [cytosol] + Acetic acid [extracellular space]. Major Facilitator (Mfs) Tcdb:2.A.1.13.1, encoded by SLC16A1. MetaNetX MNXR106003.
- Acetoacetic acid [cytosol] + Acetic acid [extracellular space] ⇌ Acetic acid [cytosol] + Acetoacetic acid [extracellular space]. Major Facilitator (Mfs) Tcdb:2.A.1.13.1, encoded by SLC16A1. MetaNetX MNXR105982.
- Acetic acid [cytosol] + Pyruvic acid [extracellular space] ⇌ Pyruvic acid [cytosol] + Acetic acid [extracellular space]. Major Facilitator (Mfs) Tcdb:2.A.1.13.1, encoded by SLC16A1. MetaNetX MNXR105996.
- Acetic acid [extracellular space] + Formic acid [cytosol] ⇌ Acetic acid [cytosol] + Formic acid [extracellular space]. Major Facilitator (Mfs) Tcdb:2.A.1.13.1, encoded by SLC16A1. MetaNetX MNXR106012.
- Acetic acid [extracellular space] + Propionic acid [cytosol] ⇌ Acetic acid [cytosol] + Propionic acid [extracellular space]. Major Facilitator (Mfs) Tcdb:2.A.1.13.1, encoded by SLC16A1. MetaNetX MNXR106013.
- Acetic acid [extracellular space] + L-Lactic acid [cytosol] ⇌ Acetic acid [cytosol] + L-Lactic acid [extracellular space]. Major Facilitator (Mfs) Tcdb:2.A.1.13.1, encoded by SLC16A1. MetaNetX MNXR106014.
- Acetic acid [extracellular space] + Butyric acid [cytosol] ⇌ Acetic acid [cytosol] + Butyric acid [extracellular space]. Major Facilitator (Mfs) Tcdb:2.A.1.13.1, encoded by SLC16A1. MetaNetX MNXR106015.
- Acetic acid [extracellular space] + All-trans-retinoic acid [cytosol] ⇌ Acetic acid [cytosol] + All-trans-retinoic acid [extracellular space]. Major Facilitator (Mfs) Tcdb:2.A.1.13.1, encoded by SLC16A1. MetaNetX MNXR106016.
- Acetic acid [extracellular space] + (R)-3-Hydroxybutyric acid [cytosol] ⇌ Acetic acid [cytosol] + (R)-3-Hydroxybutyric acid [extracellular space]. Major Facilitator (Mfs) Tcdb:2.A.1.13.1, encoded by SLC16A1. MetaNetX MNXR106017.
- (R)-3-Hydroxybutyric acid [cytosol] + Formic acid [extracellular space] ⇌ (R)-3-Hydroxybutyric acid [extracellular space] + Formic acid [cytosol]. Major Facilitator (Mfs) Tcdb:2.A.1.13.1, encoded by SLC16A1. MetaNetX MNXR106022.
- (R)-3-Hydroxybutyric acid [cytosol] + Propionic acid [extracellular space] ⇌ Propionic acid [cytosol] + (R)-3-Hydroxybutyric acid [extracellular space]. Major Facilitator (Mfs) Tcdb:2.A.1.13.1, encoded by SLC16A1. MetaNetX MNXR106026.
- (R)-3-Hydroxybutyric acid [cytosol] + Acetoacetic acid [extracellular space] ⇌ Acetoacetic acid [cytosol] + (R)-3-Hydroxybutyric acid [extracellular space]. Major Facilitator (Mfs) Tcdb:2.A.1.13.1, encoded by SLC16A1. MetaNetX MNXR106028.
- Acetoacetic acid [cytosol] + Pyruvic acid [extracellular space] ⇌ Pyruvic acid [cytosol] + Acetoacetic acid [extracellular space]. Major Facilitator (Mfs) Tcdb:2.A.1.13.1, encoded by SLC16A1. MetaNetX MNXR105475.
- Acetoacetic acid [cytosol] + Formic acid [extracellular space] ⇌ Formic acid [cytosol] + Acetoacetic acid [extracellular space]. Major Facilitator (Mfs) Tcdb:2.A.1.13.1, encoded by SLC16A1. MetaNetX MNXR105983.
- Acetoacetic acid [cytosol] + Propionic acid [extracellular space] ⇌ Propionic acid [cytosol] + Acetoacetic acid [extracellular space]. Major Facilitator (Mfs) Tcdb:2.A.1.13.1, encoded by SLC16A1. MetaNetX MNXR105984.
- Acetoacetic acid [cytosol] + L-Lactic acid [extracellular space] ⇌ L-Lactic acid [cytosol] + Acetoacetic acid [extracellular space]. Major Facilitator (Mfs) Tcdb:2.A.1.13.1, encoded by SLC16A1. MetaNetX MNXR105985.
- Acetoacetic acid [cytosol] + All-trans-retinoic acid [extracellular space] ⇌ All-trans-retinoic acid [cytosol] + Acetoacetic acid [extracellular space]. Major Facilitator (Mfs) Tcdb:2.A.1.13.1, encoded by SLC16A1. MetaNetX MNXR105986.
- Acetoacetic acid [cytosol] + Oxoglutaric acid [extracellular space] ⇌ Oxoglutaric acid [cytosol] + Acetoacetic acid [extracellular space]. Major Facilitator (Mfs) Tcdb:2.A.1.13.1, encoded by SLC16A1. MetaNetX MNXR106006.
- Butyric acid [cytosol] + Acetoacetic acid [extracellular space] ⇌ Acetoacetic acid [cytosol] + Butyric acid [extracellular space]. Major Facilitator (Mfs) Tcdb:2.A.1.13.1, encoded by SLC16A1. MetaNetX MNXR106027.
- Hydrogen Ion [extracellular space] + Acetoacetic acid [extracellular space] ⇌ Hydrogen Ion [cytosol] + Acetoacetic acid [cytosol]. Acetoacetate Transport via Proton Symport, encoded by SLC16A1. MetaNetX MNXR95207.
- Hydrogen Ion [extracellular space] + Acetone [extracellular space] ⇌ Hydrogen Ion [cytosol] + Acetone [cytosol]. Acetone Transport via Proton Symport, encoded by SLC16A1 or SLC16A3 or SLC16A7. MetaNetX MNXR95230.
- Hydrogen Ion [cytosol] + 2 Sodium [extracellular space] + L-Alanine [extracellular space] ⇌ Hydrogen Ion [extracellular space] + 2 Sodium [cytosol] + L-Alanine [cytosol]. "Alanine Transport (Na, H Coupled)", encoded by SLC38A5 or SLC38A3. MetaNetX MNXR95705.
- L-Alanine [extracellular space] + L-Glutamine [cytosol] ⇌ L-Alanine [cytosol] + L-Glutamine [extracellular space]. L-Alanine/Glutamine Reversible Antiport, encoded by SLC3A2 and SLC7A10. MetaNetX MNXR95689.
- L-Alanine [extracellular space] + Glycine [cytosol] ⇌ L-Alanine [cytosol] + Glycine [extracellular space]. L-Alanine/Glycine Reversible Antiport, encoded by SLC7A10 and SLC3A2. MetaNetX MNXR95691.
- Sodium [extracellular space] + L-Alanine [cytosol] + L-Asparagine [extracellular space] → Sodium [cytosol] + L-Alanine [extracellular space] + L-Asparagine [cytosol]. L-Alanine/L-Asparagine Na-Dependent Exchange (Asn-L In), encoded by SLC1A5. MetaNetX MNXR96052.
- Sodium [extracellular space] + L-Alanine [extracellular space] + L-Asparagine [cytosol] → Sodium [cytosol] + L-Alanine [cytosol] + L-Asparagine [extracellular space]. L-Alanine/L-Asparagine Na-Dependent Exchange (Ala-L In), encoded by SLC1A5. MetaNetX MNXR95680.
- Sodium [extracellular space] + L-Alanine [cytosol] + L-Cysteine [extracellular space] → Sodium [cytosol] + L-Alanine [extracellular space] + L-Cysteine [cytosol]. L-Alanine/L-Cysteine Na-Dependent Exchange (Cys-L In), encoded by SLC1A4 or SLC1A5. MetaNetX MNXR96987.
- Sodium [extracellular space] + L-Alanine [extracellular space] + L-Cysteine [cytosol] → Sodium [cytosol] + L-Alanine [cytosol] + L-Cysteine [extracellular space]. L-Alanine/L-Cysteine Na-Dependent Exchange (Ala-L In), encoded by SLC1A4 or SLC1A5. MetaNetX MNXR95683.
- Sodium [extracellular space] + L-Alanine [cytosol] + L-Glutamine [extracellular space] → Sodium [cytosol] + L-Alanine [extracellular space] + L-Glutamine [cytosol]. L-Alanine/L-Glutamine Na-Dependent Exchange (Gln-L In), encoded by SLC1A5. MetaNetX MNXR100246.
- Sodium [extracellular space] + L-Alanine [extracellular space] + L-Glutamine [cytosol] → Sodium [cytosol] + L-Alanine [cytosol] + L-Glutamine [extracellular space]. L-Alanine/L-Glutamine Na-Dependent Exchange (Ala-L In), encoded by SLC1A5. MetaNetX MNXR95688.
- Sodium [extracellular space] + L-Alanine [cytosol] + L-Serine [extracellular space] → Sodium [cytosol] + L-Alanine [extracellular space] + L-Serine [cytosol]. L-Alanine/L-Serine Na-Dependent Exchange (Ser-L In), encoded by SLC1A4 or SLC1A5. MetaNetX MNXR104330.
- Sodium [extracellular space] + L-Alanine [extracellular space] + L-Serine [cytosol] → Sodium [cytosol] + L-Alanine [cytosol] + L-Serine [extracellular space]. L-Alanine/L-Serine Na-Dependent Exchange (Ala-L In), encoded by SLC1A4 or SLC1A5. MetaNetX MNXR95694.
- Sodium [extracellular space] + L-Alanine [cytosol] + L-Threonine [extracellular space] → Sodium [cytosol] + L-Alanine [extracellular space] + L-Threonine [cytosol]. L-Alanine/L-Threonine Na-Dependent Exchange (Thr-L In), encoded by SLC1A4 or SLC1A5. MetaNetX MNXR104835.
- Sodium [extracellular space] + L-Alanine [extracellular space] → Sodium [cytosol] + L-Alanine [cytosol]. Alanine-Sodium Symporter, encoded by SLC38A2 or SLC7A2 or SLC6A14 or SLC7A1 or SLC38A1 or SLC38A4 or SLC7A3 or (SLC6A19 and CLTRN) or (SLC6A19 and ACE2). MetaNetX MNXR95692.
- L-Alanine [extracellular space] + L-Serine [cytosol] ⇌ L-Alanine [cytosol] + L-Serine [extracellular space]. Amino Acid-Polyamine-Organocation (Apc) Tcdb:2.A.3.8.1, encoded by SLC7A5. MetaNetX MNXR105516.
- L-Alanine [extracellular space] + L-Methionine [cytosol] ⇌ L-Alanine [cytosol] + L-Methionine [extracellular space]. Amino Acid-Polyamine-Organocation (Apc) Tcdb:2.A.3.8.1, encoded by SLC7A5. MetaNetX MNXR105517.
- L-Alanine [extracellular space] + L-Tryptophan [cytosol] ⇌ L-Alanine [cytosol] + L-Tryptophan [extracellular space]. Amino Acid-Polyamine-Organocation (Apc) Tcdb:2.A.3.8.1, encoded by SLC7A5. MetaNetX MNXR105518.
- L-Alanine [extracellular space] + L-Phenylalanine [cytosol] ⇌ L-Alanine [cytosol] + L-Phenylalanine [extracellular space]. Amino Acid-Polyamine-Organocation (Apc) Tcdb:2.A.3.8.1, encoded by SLC7A5. MetaNetX MNXR105519.
- L-Alanine [extracellular space] + L-Tyrosine [cytosol] ⇌ L-Alanine [cytosol] + L-Tyrosine [extracellular space]. Amino Acid-Polyamine-Organocation (Apc) Tcdb:2.A.3.8.1, encoded by SLC7A5. MetaNetX MNXR105520.
- L-Alanine [extracellular space] + L-Cysteine [cytosol] ⇌ L-Alanine [cytosol] + L-Cysteine [extracellular space]. Amino Acid-Polyamine-Organocation (Apc) Tcdb:2.A.3.8.1, encoded by SLC7A5. MetaNetX MNXR105521.
- L-Alanine [extracellular space] + L-Leucine [cytosol] ⇌ L-Alanine [cytosol] + L-Leucine [extracellular space]. Amino Acid-Polyamine-Organocation (Apc) Tcdb:2.A.3.8.1, encoded by SLC7A5. MetaNetX MNXR105522.
- L-Alanine [extracellular space] + L-Proline [cytosol] ⇌ L-Alanine [cytosol] + L-Proline [extracellular space]. Amino Acid-Polyamine-Organocation (Apc) Tcdb:2.A.3.8.1, encoded by SLC7A5. MetaNetX MNXR105523.
- L-Alanine [extracellular space] + L-Asparagine [cytosol] ⇌ L-Alanine [cytosol] + L-Asparagine [extracellular space]. Amino Acid-Polyamine-Organocation (Apc) Tcdb:2.A.3.8.1, encoded by SLC7A5. MetaNetX MNXR105524.
- L-Alanine [extracellular space] + L-Valine [cytosol] ⇌ L-Alanine [cytosol] + L-Valine [extracellular space]. Amino Acid-Polyamine-Organocation (Apc) Tcdb:2.A.3.8.1, encoded by SLC7A5. MetaNetX MNXR105525.
- L-Alanine [extracellular space] + L-Threonine [cytosol] ⇌ L-Alanine [cytosol] + L-Threonine [extracellular space]. Amino Acid-Polyamine-Organocation (Apc) Tcdb:2.A.3.8.1, encoded by SLC7A5. MetaNetX MNXR105526.
- L-Alanine [extracellular space] + L-Homoserine [cytosol] ⇌ L-Alanine [cytosol] + L-Homoserine [extracellular space]. Amino Acid-Polyamine-Organocation (Apc) Tcdb:2.A.3.8.1, encoded by SLC7A5. MetaNetX MNXR105527.
- L-Alanine [extracellular space] + L-Isoleucine [cytosol] ⇌ L-Alanine [cytosol] + L-Isoleucine [extracellular space]. Amino Acid-Polyamine-Organocation (Apc) Tcdb:2.A.3.8.1, encoded by SLC7A5. MetaNetX MNXR105528.
- Sodium [extracellular space] + L-Alanine [cytosol] + Glycine [extracellular space] → Sodium [cytosol] + L-Alanine [extracellular space] + Glycine [cytosol]. Y+Lat2 Utilized Transport, encoded by SLC7A6. MetaNetX MNXR105614.
- Sodium [extracellular space] + L-Alanine [extracellular space] + L-Threonine [cytosol] → Sodium [cytosol] + L-Alanine [cytosol] + L-Threonine [extracellular space]. L-Alanine/L-Threonine Na-Dependent Exchange (Ala-L In), encoded by SLC1A4 or SLC1A5. MetaNetX MNXR95700.
- Sodium [extracellular space] + L-Alanine [cytosol] + L-Methionine [extracellular space] → Sodium [cytosol] + L-Alanine [extracellular space] + L-Methionine [cytosol]. Y+Lat2 Utilized Transport, encoded by SLC7A6. MetaNetX MNXR105660.
- Sodium [extracellular space] + L-Alanine [extracellular space] + Glycine [cytosol] → Sodium [cytosol] + L-Alanine [cytosol] + Glycine [extracellular space]. Y+Lat2 Utilized Transport, encoded by SLC7A6. MetaNetX MNXR105629.
- Sodium [extracellular space] + L-Alanine [cytosol] + L-Tryptophan [extracellular space] → Sodium [cytosol] + L-Alanine [extracellular space] + L-Tryptophan [cytosol]. Y+Lat2 Utilized Transport, encoded by SLC7A6. MetaNetX MNXR105675.
- Sodium [extracellular space] + L-Alanine [extracellular space] + L-Methionine [cytosol] → Sodium [cytosol] + L-Alanine [cytosol] + L-Methionine [extracellular space]. Y+Lat2 Utilized Transport, encoded by SLC7A6. MetaNetX MNXR105630.
- Sodium [extracellular space] + L-Alanine [cytosol] + L-Phenylalanine [extracellular space] → Sodium [cytosol] + L-Alanine [extracellular space] + L-Phenylalanine [cytosol]. Y+Lat2 Utilized Transport, encoded by SLC7A6. MetaNetX MNXR105690.
- Sodium [extracellular space] + L-Alanine [extracellular space] + L-Tryptophan [cytosol] → Sodium [cytosol] + L-Alanine [cytosol] + L-Tryptophan [extracellular space]. Y+Lat2 Utilized Transport, encoded by SLC7A6. MetaNetX MNXR105631.
- Sodium [extracellular space] + L-Alanine [cytosol] + L-Tyrosine [extracellular space] → Sodium [cytosol] + L-Alanine [extracellular space] + L-Tyrosine [cytosol]. Y+Lat2 Utilized Transport, encoded by SLC7A6. MetaNetX MNXR105705.
- Sodium [extracellular space] + L-Alanine [extracellular space] + L-Phenylalanine [cytosol] → Sodium [cytosol] + L-Alanine [cytosol] + L-Phenylalanine [extracellular space]. Y+Lat2 Utilized Transport, encoded by SLC7A6. MetaNetX MNXR105632.
- Sodium [extracellular space] + L-Alanine [cytosol] + L-Leucine [extracellular space] → Sodium [cytosol] + L-Alanine [extracellular space] + L-Leucine [cytosol]. Y+Lat2 Utilized Transport, encoded by SLC7A6. MetaNetX MNXR105730.
- Sodium [extracellular space] + L-Alanine [extracellular space] + L-Tyrosine [cytosol] → Sodium [cytosol] + L-Alanine [cytosol] + L-Tyrosine [extracellular space]. Y+Lat2 Utilized Transport, encoded by SLC7A6. MetaNetX MNXR105633.
- Sodium [extracellular space] + L-Alanine [cytosol] + L-Proline [extracellular space] → Sodium [cytosol] + L-Alanine [extracellular space] + L-Proline [cytosol]. Y+Lat2 Utilized Transport, encoded by SLC7A6. MetaNetX MNXR105745.
- Sodium [extracellular space] + L-Alanine [extracellular space] + L-Leucine [cytosol] → Sodium [cytosol] + L-Alanine [cytosol] + L-Leucine [extracellular space]. Y+Lat2 Utilized Transport, encoded by SLC7A6. MetaNetX MNXR105634.
- Sodium [extracellular space] + L-Alanine [cytosol] + L-Valine [extracellular space] → Sodium [cytosol] + L-Alanine [extracellular space] + L-Valine [cytosol]. Y+Lat2 Utilized Transport, encoded by SLC7A6. MetaNetX MNXR105770.
- Sodium [extracellular space] + L-Alanine [extracellular space] + L-Proline [cytosol] → Sodium [cytosol] + L-Alanine [cytosol] + L-Proline [extracellular space]. Y+Lat2 Utilized Transport, encoded by SLC7A6. MetaNetX MNXR105635.
- Sodium [extracellular space] + L-Alanine [cytosol] + L-Homoserine [extracellular space] → Sodium [cytosol] + L-Alanine [extracellular space] + L-Homoserine [cytosol]. Y+Lat2 Utilized Transport, encoded by SLC7A6. MetaNetX MNXR105795.
- Sodium [extracellular space] + L-Alanine [extracellular space] + L-Valine [cytosol] → Sodium [cytosol] + L-Alanine [cytosol] + L-Valine [extracellular space]. Y+Lat2 Utilized Transport, encoded by SLC7A6. MetaNetX MNXR105636.
- Sodium [extracellular space] + L-Alanine [cytosol] + L-Isoleucine [extracellular space] → Sodium [cytosol] + L-Alanine [extracellular space] + L-Isoleucine [cytosol]. Y+Lat2 Utilized Transport, encoded by SLC7A6. MetaNetX MNXR105810.
- Sodium [extracellular space] + L-Alanine [extracellular space] + L-Homoserine [cytosol] → Sodium [cytosol] + L-Alanine [cytosol] + L-Homoserine [extracellular space]. Y+Lat2 Utilized Transport, encoded by SLC7A6. MetaNetX MNXR105637.
- L-Alanine [extracellular space] ⇌ L-Alanine [cytosol]. Transport of Alanine via Pat4, encoded by SLC36A4.
- Sodium [extracellular space] + L-Homoserine [extracellular space] → Sodium [cytosol] + L-Homoserine [cytosol]. L-Homoserine via Sodium Symport, encoded by SLC7A1 or SLC7A3 or SLC7A2. MetaNetX MNXR100677.
- Glycine [extracellular space] + L-Homoserine [cytosol] ⇌ Glycine [cytosol] + L-Homoserine [extracellular space]. Amino Acid-Polyamine-Organocation (Apc) Tcdb:2.A.3.8.1, encoded by SLC7A5. MetaNetX MNXR105514.
- D-Alanine [extracellular space] + Glycine [cytosol] ⇌ D-Alanine [cytosol] + Glycine [extracellular space]. D-Alanine/Glycine Reversible Antiport, encoded by SLC7A10 and SLC3A2. MetaNetX MNXR95686.
- D-Alanine [extracellular space] + L-Glutamine [cytosol] ⇌ D-Alanine [cytosol] + L-Glutamine [extracellular space]. L-Alanine/Glutamine Reversible Antiport, encoded by SLC7A10 and SLC3A2. MetaNetX MNXR95685.
- Hydrogen Ion [extracellular space] + D-Alanine [extracellular space] ⇌ Hydrogen Ion [cytosol] + D-Alanine [cytosol]. D-Alanine Transport via Proton Symport, encoded by SLC36A1. MetaNetX MNXR97135.
- Hydrogen Ion [cytosol] + 2 Sodium [extracellular space] + L-Asparagine [extracellular space] ⇌ Hydrogen Ion [extracellular space] + 2 Sodium [cytosol] + L-Asparagine [cytosol]. "Asparagine Transport (Na, H Coupled)", encoded by SLC38A5 or SLC38A3. MetaNetX MNXR96068.
- Sodium [extracellular space] + L-Asparagine [cytosol] + L-Cysteine [extracellular space] → Sodium [cytosol] + L-Asparagine [extracellular space] + L-Cysteine [cytosol]. L-Cysteine/L-Asparagine Na-Dependent Exchange (Cys-L In), encoded by SLC1A5. MetaNetX MNXR96989.
- Sodium [extracellular space] + L-Asparagine [extracellular space] + L-Cysteine [cytosol] → Sodium [cytosol] + L-Asparagine [cytosol] + L-Cysteine [extracellular space]. L-Cysteine/L-Asparagine Na-Dependent Exchange (Asn-L In), encoded by SLC1A5. MetaNetX MNXR96054.
- Sodium [extracellular space] + L-Asparagine [cytosol] + L-Glutamine [extracellular space] → Sodium [cytosol] + L-Asparagine [extracellular space] + L-Glutamine [cytosol]. L-Glutamine/L-Asparagine Na-Dependent Exchange (Gln-L In), encoded by SLC1A5. MetaNetX MNXR100247.
- Sodium [extracellular space] + L-Asparagine [extracellular space] + L-Glutamine [cytosol] → Sodium [cytosol] + L-Asparagine [cytosol] + L-Glutamine [extracellular space]. L-Glutamine/L-Asparagine Na-Dependent Exchange (Asn-L In), encoded by SLC1A5. MetaNetX MNXR96055.
- Sodium [extracellular space] + L-Asparagine [cytosol] + L-Serine [extracellular space] → Sodium [cytosol] + L-Asparagine [extracellular space] + L-Serine [cytosol]. L-Serine/L-Asparagine Na-Dependent Exchange (Ser-L In), encoded by SLC1A5. MetaNetX MNXR104331.
- Sodium [extracellular space] + L-Asparagine [extracellular space] + L-Serine [cytosol] → Sodium [cytosol] + L-Asparagine [cytosol] + L-Serine [extracellular space]. L-Serine/L-Asparagine Na-Dependent Exchange (Asn-L In), encoded by SLC1A5. MetaNetX MNXR96061.
- Sodium [extracellular space] + L-Asparagine [cytosol] + L-Threonine [extracellular space] → Sodium [cytosol] + L-Asparagine [extracellular space] + L-Threonine [cytosol]. L-Threonine/L-Asparagine Na-Dependent Exchange (Thr-L In), encoded by SLC1A5. MetaNetX MNXR104836.
- Sodium [extracellular space] + L-Asparagine [extracellular space] → Sodium [cytosol] + L-Asparagine [cytosol]. L-Asparagine Transport in via Sodium Symport, encoded by SLC38A1 or SLC6A14 or SLC38A2 or SLC38A4 or (SLC6A19 and CLTRN) or (SLC6A19 and ACE2). MetaNetX MNXR96057.
- L-Asparagine [cytosol] + Glycine [extracellular space] ⇌ L-Asparagine [extracellular space] + Glycine [cytosol]. Amino Acid-Polyamine-Organocation (Apc) Tcdb:2.A.3.8.1, encoded by SLC7A5. MetaNetX MNXR105512.
- Sodium [extracellular space] + L-Asparagine [extracellular space] + L-Threonine [cytosol] → Sodium [cytosol] + L-Asparagine [cytosol] + L-Threonine [extracellular space]. L-Threonine/L-Asparagine Na-Dependent Exchange (Asn-L In), encoded by SLC1A5. MetaNetX MNXR96062.
- L-Asparagine [cytosol] + L-Glutamine [extracellular space] ⇌ L-Asparagine [extracellular space] + L-Glutamine [cytosol]. Amino Acid-Polyamine-Organocation (Apc) Tcdb:2.A.3.8.1, encoded by SLC7A5. MetaNetX MNXR105535.
- L-Asparagine [cytosol] + L-Serine [extracellular space] ⇌ L-Asparagine [extracellular space] + L-Serine [cytosol]. Amino Acid-Polyamine-Organocation (Apc) Tcdb:2.A.3.8.1, encoded by SLC7A5. MetaNetX MNXR105546.
- L-Asparagine [cytosol] + L-Methionine [extracellular space] ⇌ L-Asparagine [extracellular space] + L-Methionine [cytosol]. Amino Acid-Polyamine-Organocation (Apc) Tcdb:2.A.3.8.1, encoded by SLC7A5. MetaNetX MNXR105556.
- L-Asparagine [cytosol] + L-Tryptophan [extracellular space] ⇌ L-Asparagine [extracellular space] + L-Tryptophan [cytosol]. Amino Acid-Polyamine-Organocation (Apc) Tcdb:2.A.3.8.1, encoded by SLC7A5. MetaNetX MNXR105566.
- L-Asparagine [cytosol] + L-Phenylalanine [extracellular space] ⇌ L-Asparagine [extracellular space] + L-Phenylalanine [cytosol]. Amino Acid-Polyamine-Organocation (Apc) Tcdb:2.A.3.8.1, encoded by SLC7A5.
- L-Asparagine [cytosol] + L-Tyrosine [extracellular space] ⇌ L-Asparagine [extracellular space] + L-Tyrosine [cytosol]. Amino Acid-Polyamine-Organocation (Apc) Tcdb:2.A.3.8.1, encoded by SLC7A5. MetaNetX MNXR105576.